target_model_Cluster22_nrps (kaist-sbml/gem): Phenylalanine metabolism
Organism: an organism or community that the file does not name
3 reactions and 9 genes.

1. (3S)-3-hydroxyacyl-CoA hydro-lyase
   5-Carboxy-2-pentenoyl-CoA + H2O ⇌ (3S)-3-Hydroxyadipyl-CoA  (cytoplasm)
   Genes: SAP1_RS07250 or SAP1_RS12150 or SAP1_RS37175 or SAP1_RS06730 or SAP1_RS32015 or SAP1_RS04095

2. Phenylpyruvate:oxygen oxidoreductase (hydroxylating,decarboxylating)
   CO2 + (2-hydroxyphenyl)acetate ⇌ O2 + Phenylpyruvate  (cytoplasm)
   Genes: SAP1_RS09405

3. 2-phenylacetamide amidohydrolase
   H2O + 2-phenylacetamide ⇌ Ammonium + Phenylacetic acid  (cytoplasm)
   Genes: SAP1_RS37820 or SAP1_RS34500